Cardiolipin Biosynthesis CL(i-12:0/19:0/22:0/i-24:0) (SMP0327995)

Organism: Mus musculus
Category: Metabolite Pathway / Metabolic

Summary:
Cardiolipin (CL) is an important component of the inner mitochondrial membrane where it constitutes about 20% of the total lipid composition. It is essential for the optimal function of numerous enzymes that are involved in mitochondrial energy metabolism (Wikipedia). Cardiolipin biosynthesis occurs mainly in the mitochondria, but there also exists an alternative synthesis route for CDP-diacylglycerol that takes place in the endoplasmic reticulum. This second route may supplement this pathway. All membrane-localized enzymes are coloured dark green in the image. First, dihydroxyacetone phosphate (or glycerone phosphate) from glycolysis is used by the cytosolic enzyme glycerol-3-phosphate dehydrogenase [NAD(+)] to synthesize sn-glycerol 3-phosphate. Second, the mitochondrial outer membrane enzyme glycerol-3-phosphate acyltransferase esterifies an acyl-group to the sn-1 position of sn-glycerol 3-phosphate to form 1-acyl-sn-glycerol 3-phosphate (lysophosphatidic acid or LPA). Third, the enzyme 1-acyl-sn-glycerol-3-phosphate acyltransferase converts LPA into phosphatidic acid (PA or 1,2-diacyl-sn-glycerol 3-phosphate) by esterifying an acyl-group to the sn-2 position of the glycerol backbone. PA is then transferred to the inner mitochondrial membrane to continue cardiolipin synthesis. Fourth, magnesium-dependent phosphatidate cytidylyltransferase catalyzes the conversion of PA into CDP-diacylglycerol. Fifth, CDP-diacylglycerol--glycerol-3-phosphate 3-phosphatidyltransferase synthesizes phosphatidylglycerophosphate (PGP). Sixth, phosphatidylglycerophosphatase and protein-tyrosine phosphatase dephosphorylates PGP to form phosphatidylglycerol (PG). Last, cardiolipin synthase catalyzes the synthesis of cardiolipin by transferring a phosphatidyl group from a second CDP-diacylglycerol to PG. It requires a divalent metal cation cofactor.

Reactions among these elements:
1. Dihydroxyacetone phosphate + NADH => Glycerol 3-phosphate + NAD; catalysed by Glycerol-3-phosphate dehydrogenase [NAD(+)], cytoplasmic (Gpd1)
2. Isododecanoyl-CoA + Glycerol 3-phosphate => Coenzyme A + LysoPA(i-12:0/0:0); catalysed by Glycerol-3-phosphate acyltransferase

Proteins:
Glycerol-3-phosphate dehydrogenase [NAD(+)], cytoplasmic (Gpd1, P13707); Glycerol-3-phosphate dehydrogenase [NAD(+)], cytoplasmic (Gpd1, Q5DTS5); 1-Acyl-sn-glycerol-3-phosphate acyltransferase epsilon (Agpat5, Q9D1E8); 1-acyl-sn-glycerol-3-phosphate acyltransferase epsilon (Agpat5, Q8CGN6); Phosphatidate cytidylyltransferase 2 (Cds2, Q99L43); Phosphatidate cytidylyltransferase 2 (Cds2, Q6NSU1); CDP-diacylglycerol--glycerol-3-phosphate 3-phosphatidyltransferase, mitochondrial (Pgs1, Q8BHF7); CDP-diacylglycerol--glycerol-3-phosphate 3-phosphatidyltransferase, mitochondrial (Pgs1, Q8R4R7); Phosphatidylglycerophosphatase and protein-tyrosine phosphatase 1 (Ptpmt1, Q66GT5); Phosphatidylglycerophosphatase and protein-tyrosine phosphatase 1 (Ptpmt1, Q9D622); Glycerol-3-phosphate acyltransferase; Cardiolipin synthase

Genes in the diagram:
Gpam, Crls1

Metabolites:
Coenzyme A; Cytidine monophosphate; Cytidine triphosphate; Dihydroxyacetone phosphate; Glycerol 3-phosphate; Hydrogen Ion; Isododecanoyl-CoA; LysoPA(i-12:0/0:0); NAD; NADH; Nonadecanoyl-CoA; PG(16:0/16:0); Phosphate; Pyrophosphate; Water

References:
PMID 3027100, PMID 3755721, PMID 3015943, PMID 1721057, PMID 16682971, PMID 16141072